# Galactose metabolism - Helicobacter pylori PeCan4
KEGG pathway hpc00052
Organism: Helicobacter pylori PeCan4 (Prokaryotes > Bacteria > Campylobacterota > Helicobacter)
Derived from the reference map by orthology, which does not show that the pathway is active here.
Class: Metabolism > Carbohydrate metabolism

Reactions:
  UDP-alpha-D-galactose <=> UDP-glucose. UDP-glucose <=> UDP-alpha-D-galactose (R00291, EC 5.1.3.2). Catalysed by UDP-glucose 4-epimerase: HPPC_05310.
  alpha-D-Glucose <=> alpha-D-Glucose 6-phosphate. ATP + alpha-D-Glucose <=> ADP + alpha-D-Glucose 6-phosphate (R01786, EC 2.7.1.2). Catalysed by glucokinase: glk (HPPC_05355).
  D-Glucose 1-phosphate <=> UDP-glucose. UTP + D-Glucose 1-phosphate <=> Diphosphate + UDP-glucose (R00289, EC 2.7.7.9). Catalysed by UTP--glucose-1-phosphate uridylyltransferase: HPPC_03560.
  D-Glucose 1-phosphate <=> alpha-D-Glucose 6-phosphate (R00959, EC 5.4.2.2). Catalysed by phosphomannomutase / phosphoglucomutase: HPPC_06270.
